AGORA2 Corynebacterium kroppenstedtii DSM 44385: Glutathione metabolism
Organism: Corynebacterium kroppenstedtii DSM 44385
5 reactions and 6 genes.

reaction | equation | compartment | EC | gene rule | PMID
(5-Glutamyl)-peptide:amino-acid 5-glutamyltransferase | L-3-Cyanoalanine + L-glutamate + H+ <=> gamma-Glutamyl-beta-cyanoalanine + H2O | cytosol | 2.3.2.2 | g.2752.peg.842 | -
(5-Glutamyl)-peptide:amino-acid 5-glutamyltransferase | L-3-Cyanoalanine + L-glutamate + 2 H+ => gamma-Glutamyl-3-aminopropiononitrile + CO2 + H2O | cytosol | 2.3.2.2 | g.2752.peg.842 | -
Alanyl Aminopeptidase (Cys-Gly) | L-cysteinylglycine + H2O => L-cysteine + Glycine | cytosol | 3.4.11.1, 3.4.11.2, 3.4.11.23, 3.4.13.-, 3.4.13.18 | (g.2752.peg.870 or g.2752.peg.46) or g.2752.peg.886 or g.2752.peg.25 | -
Gamma-glutamyltransferase | L-cysteinylglycine + L-glutamate => Reduced glutathione + H2O | cytosol | 2.3.2.2 | g.2752.peg.842 | -
Glutathione Peroxidase | 2 Reduced glutathione + Hydrogen peroxide => Oxidized glutathione + 2 H2O | cytosol | 1.11.1.9 | g.2752.peg.1899 or g.2752.peg.1899 | -